AGORA2 Enterococcus faecalis ERV81: NAD metabolism
Organism: Enterococcus faecalis ERV81
14 reactions and 17 genes.

- ATP + NAD+ => ADP + H+ + NADP+ in the cytosol. NAD Kinase (EC 2.7.1.23), encoded by HMPREF1341_RS12540.
- dTTP + NAD+ => dTDP + H+ + NADP+ in the cytosol. NAD kinase (dTTP) (EC 2.7.1.23), encoded by HMPREF1341_RS12540.
- ATP + H+ + NMN => NAD+ + Diphosphate in the cytosol. nicotinamide-nucleotide adenylyltransferase (EC 2.7.7.1, 2.7.7.18), encoded by HMPREF1341_RS19225.
- ADP + H+ + NMN => ATP + N-Ribosylnicotinamide in the cytosol. NMN phosphatase (EC 3.1.3.2), encoded by HMPREF1341_RS15460.
- phosphate + N-Ribosylnicotinamide <=> H+ + Nicotinamide + alpha-D-Ribose 1-phosphate in the cytosol. Purine-Nucleoside Phosphorylase (EC 2.4.2.-, 2.4.2.1), encoded by (HMPREF1341_RS16605 or HMPREF1341_RS16600) or HMPREF1341_RS16600 or (WP_002359338.1 or WP_002356180.1).
- H2O + Nicotinamide => Nicotinate + Ammonium in the cytosol. nicotinamidase (EC 3.5.1.19), encoded by HMPREF1341_RS11115.
- H+ + Nicotinate + 5-Phospho-alpha-D-ribose 1-diphosphate => Nicotinate D-ribonucleotide + Diphosphate in the cytosol. NAPRTase (EC 2.4.2.11), encoded by HMPREF1341_RS13750 or WP_002356538.1.
- ATP + H+ + Nicotinate D-ribonucleotide => Deamino-NAD+ + Diphosphate in the cytosol. Nicotinate-Nucleotide Adenylyltransferase (EC 2.7.7.1, 2.7.7.18), encoded by 1134798.3.2978_4.peg.
- ATP + Deamino-NAD+ + Ammonium => AMP + H+ + NAD+ + Diphosphate in the cytosol. NAD synthase (nh3) (EC 6.3.1.5, 6.3.5.1), encoded by 1134798.3.1913.peg.
- ATP + Deamino-NAD+ + L-glutamine + H2O => AMP + L-glutamate + H+ + NAD+ + Diphosphate in the cytosol. NAD Synthase (Glutamine-Hydrolysing) (EC 6.3.5.1), encoded by WP_002357271.1.
- 5,6-Dimethylbenzimidazole + Nicotinate D-ribonucleotide => N1-(5-Phospho-alpha-D-ribosyl)-5,6-dimethylbenzimidazole + H+ + Nicotinate in the cytosol. Nicotinate-nucleotide dimethylbenzimidazole phosphoribosyltransferase (EC 2.4.2.21), no gene assigned.
- H+ + Nicotinate + alpha-D-Ribose 1-phosphate <=> Nicotinate D-ribonucleoside + phosphate in the cytosol. nucleotide phosphatase (EC 2.4.2.1), encoded by (HMPREF1341_RS16605 or HMPREF1341_RS16600) or (WP_002356180.1 or WP_002359338.1).
- H2O + Nicotinate D-ribonucleotide => Nicotinate D-ribonucleoside + phosphate in the cytosol. Nicotinate D-Ribonucleotide Phosphohydrolase (EC 3.1.3.-, 3.1.3.5), encoded by HMPREF1341_RS12095 or WP_002415851.1.
- Hydrogen peroxide + H+ + NADH => 2 H2O + NAD+ in the cytosol. NADH peroxidase, encoded by (HMPREF1341_RS06645 or WP_002416912.1) or (WP_002416912.1 or HMPREF1341_RS06645).